# Metabolic pathways - Halomonas piscis (part 5 of 7)
KEGG pathway hpis01100
Organism: Halomonas piscis (Prokaryotes > Bacteria > other Gammaproteobacteria > Halomonas)
The steps and any description are KEGG's general ones. This genome's genes are matched to them by orthology.

## Cysteine biosynthesis, methionine => cysteine (module M00609, partly present)
(2) S-Adenosyl-L-methionine <=> S-Adenosyl-L-homocysteine. Reaction R10404. No gene is listed for this step.
(3) S-Adenosyl-L-homocysteine <=> S-Ribosyl-L-homocysteine. S-Adenosyl-L-homocysteine + H2O <=> S-Ribosyl-L-homocysteine + Adenine (R00194, EC 3.2.2.9). Catalysed by adenosylhomocysteine nucleosidase: mtnN (P1P91_08630).
(4) S-Ribosyl-L-homocysteine <=> L-Homocysteine. S-Ribosyl-L-homocysteine <=> (S)-4,5-Dihydroxypentane-2,3-dione + L-Homocysteine (R01291, EC 4.4.1.21). Catalysed by S-ribosylhomocysteine lyase: P1P91_12245.
(5) L-Homocysteine <=> L-Cystathionine. Reaction R10305. No gene is listed for this step.
(6) L-Cystathionine <=> L-Cysteine. Reaction R01001. No gene is listed for this step.

## Thiamine biosynthesis, archaea, AIR (+ NAD+) => TMP/TPP (module M00896, partly present)
(1) Glycine + NAD+ <=> ADP-5-ethyl-4-methylthiazole-2-carboxylate. Reaction R12026. No gene is listed for this step.
(2) ADP-5-ethyl-4-methylthiazole-2-carboxylate <=> 2-(2-Carboxy-4-methylthiazol-5-yl)ethyl phosphate. Reaction R10711. No gene is listed for this step.
(3) New starting compound: Aminoimidazole ribotide <=> 4-Amino-2-methyl-5-(phosphooxymethyl)pyrimidine. Reaction R03472. No gene is listed for this step.
(4) 4-Amino-2-methyl-5-(phosphooxymethyl)pyrimidine <=> 4-Amino-5-hydroxymethyl-2-methylpyrimidine diphosphate. Reaction R04509 (P1P91_00540, thiD), as in step 3 of module M00899.
(5) 4-Amino-5-hydroxymethyl-2-methylpyrimidine diphosphate + 2-(2-Carboxy-4-methylthiazol-5-yl)ethyl phosphate <=> Thiamin monophosphate. 4-Amino-5-hydroxymethyl-2-methylpyrimidine diphosphate + 2-(2-Carboxy-4-methylthiazol-5-yl)ethyl phosphate <=> Thiamin monophosphate + Diphosphate + CO2 (R10712, EC 2.5.1.3). Catalysed by thiamine-phosphate pyrophosphorylase: thiE.
(6) Thiamin monophosphate <=> Thiamin diphosphate. ATP + Thiamin monophosphate <=> ADP + Thiamin diphosphate (R00617, EC 2.7.4.16). Catalysed by thiamine-monophosphate kinase: thiL (P1P91_06120).

## Tyrosine biosynthesis, chorismate => arogenate => tyrosine (module M00040, partly present)
(1) Chorismate <=> Prephenate (R01715, EC 5.4.99.5). Catalysed by chorismate mutase / prephenate dehydratase: pheA (P1P91_08860).
(2) Prephenate <=> L-Arogenate. Reaction R01731. No gene is listed for this step.
(3) L-Arogenate <=> L-Tyrosine. L-Arogenate + NAD+ <=> L-Tyrosine + CO2 + NADH + H+ (R00732, EC 1.3.1.43). Catalysed by cyclohexadieny/prephenate dehydrogenase / 3-phosphoshikimate 1-carboxyvinyltransferase: P1P91_08855.

## UDP-Glc biosynthesis, Glc => UDP-Glc (module M00549, partly present)
(1) alpha-D-Glucose <=> alpha-D-Glucose 6-phosphate. Reaction R01786 or R02189. No gene is listed for this step.
(2) alpha-D-Glucose 6-phosphate <=> D-Glucose 1-phosphate. D-Glucose 1-phosphate <=> alpha-D-Glucose 6-phosphate (R00959, EC 5.4.2.2). Catalysed by phosphomannomutase / phosphoglucomutase: P1P91_03455.
(3) D-Glucose 1-phosphate <=> UDP-glucose. UTP + D-Glucose 1-phosphate <=> Diphosphate + UDP-glucose (R00289, EC 2.7.7.9). Catalysed by UTP--glucose-1-phosphate uridylyltransferase: P1P91_08455.

## Hydroxyproline degradation, trans-4-hydroxy-L-proline => 2-oxoglutarate (module M00948, partly present)
(1) Hydroxyproline <=> cis-4-Hydroxy-D-proline (R03296, EC 5.1.1.8). Catalysed by 4-hydroxyproline epimerase: P1P91_13080.
(2) cis-4-Hydroxy-D-proline <=> 1-Pyrroline-4-hydroxy-2-carboxylate. cis-4-Hydroxy-D-proline + Acceptor <=> 1-Pyrroline-4-hydroxy-2-carboxylate + Reduced acceptor (R11428, EC 1.5.99.-). Catalysed by D-hydroxyproline dehydrogenase: P1P91_13075.
(3) 1-Pyrroline-4-hydroxy-2-carboxylate <=> 2,5-Dioxopentanoate. Reaction R02280. No gene is listed for this step.
(4) 2,5-Dioxopentanoate <=> 2-Oxoglutarate. Reaction R00264. No gene is listed for this step.

## GDP-DDmanHep biosynthesis, sedoheptulose-7P => GDP-DDmanHep (module M01028, partly present)
(1) Sedoheptulose 7-phosphate <=> D-glycero-alpha-D-manno-Heptose 7-phosphate (R09769, EC 5.3.1.28). Catalysed by D-sedoheptulose 7-phosphate isomerase: P1P91_07030.
(2) D-glycero-alpha-D-manno-Heptose 7-phosphate <=> D-glycero-alpha-D-manno-Heptose 1,7-bisphosphate. Reaction R09770. No gene is listed for this step.
(3) D-glycero-alpha-D-manno-Heptose 1,7-bisphosphate <=> D-glycero-alpha-D-manno-Heptose 1-phosphate. D-glycero-alpha-D-manno-Heptose 1,7-bisphosphate + H2O <=> D-glycero-alpha-D-manno-Heptose 1-phosphate + Orthophosphate (R09771, EC 3.1.3.83). Catalysed by D-glycero-D-manno-heptose 1,7-bisphosphate phosphatase: gmhB.
(4) D-glycero-alpha-D-manno-Heptose 1-phosphate <=> GDP-D-glycero-alpha-D-manno-heptose. Reaction R09772. No gene is listed for this step.

## Further reactions
  3-Hydroxypropionyl-CoA <=> Propenoyl-CoA. 3-Hydroxypropionyl-CoA <=> Propenoyl-CoA + H2O (R03045, EC 4.2.1.17). Catalysed by 3-hydroxyacyl-CoA dehydrogenase / enoyl-CoA hydratase / 3-hydroxybutyryl-CoA epimerase / enoyl-CoA isomerase: fadB.
  2-Hydroxymuconate <=> gamma-Oxalocrotonate (R03966, EC 5.3.2.6). Catalysed by 4-oxalocrotonate tautomerase: P1P91_10120.
  2-Hydroxy-5-methyl-cis,cis-muconate <=> 2-Oxo-5-methyl-cis-muconate (R05389, EC 5.3.2.6). Catalysed by 4-oxalocrotonate tautomerase: P1P91_10120.
  3-Oxo-OPC8-CoA <=> OPC6-CoA. OPC6-CoA + Acetyl-CoA <=> CoA + 3-Oxo-OPC8-CoA (R07891, EC 2.3.1.16). Catalysed by acetyl-CoA acyltransferase: fadA.
  3-Oxo-OPC6-CoA <=> OPC4-CoA. OPC4-CoA + Acetyl-CoA <=> CoA + 3-Oxo-OPC6-CoA (R07895, EC 2.3.1.16). Catalysed by acetyl-CoA acyltransferase: fadA.
  3-Oxo-OPC4-CoA <=> (+)-7-Isojasmonic acid CoA. (+)-7-Isojasmonic acid CoA + Acetyl-CoA <=> CoA + 3-Oxo-OPC4-CoA (R07899, EC 2.3.1.16). Catalysed by acetyl-CoA acyltransferase: fadA.
  2-Oxoglutarate <=> L-Glutamate. L-Glutamate + NADP+ + H2O <=> 2-Oxoglutarate + Ammonia + NADPH + H+ (R00248, EC 1.4.1.4). Catalysed by glutamate dehydrogenase (NADP+): gdhA (P1P91_10050).
  5'-Methylthioadenosine <=> 5-Methylthio-D-ribose. 5'-Methylthioadenosine + H2O <=> Adenine + 5-Methylthio-D-ribose (R01401, EC 3.2.2.9). Catalysed by adenosylhomocysteine nucleosidase: mtnN.
  5'-Methylthioadenosine <=> S-Methyl-5-thio-D-ribose 1-phosphate. 5'-Methylthioadenosine + Orthophosphate <=> Adenine + S-Methyl-5-thio-D-ribose 1-phosphate (R01402, EC 2.4.2.28). Catalysed by purine-nucleoside/S-methyl-5'-thioadenosine phosphorylase / adenosine deaminase: pgeF.
  trans-Anhydromevalonate 5-phosphate <=> Isopentenyl phosphate. trans-Anhydromevalonate 5-phosphate <=> Isopentenyl phosphate + CO2 (R12895, EC 4.1.1.126). Catalysed by flavin prenyltransferase: P1P91_09695.
  5-Oxopentanoate <=> Glutarate. 5-Oxopentanoate + NAD+ + H2O <=> Glutarate + NADH + H+ (R02401, EC 1.2.1.20). Catalysed by succinate-semialdehyde dehydrogenase / glutarate-semialdehyde dehydrogenase: P1P91_09020, P1P91_13945, P1P91_14415, P1P91_14845.
  D-Lysine <=> 6-Amino-2-oxohexanoate (R13034). Catalysed by D-lysine oxidase: P1P91_08600.
  2-Oxoadipate <=> (R)-2-Hydroxyglutarate. 2-Oxoadipate + Oxygen <=> (R)-2-Hydroxyglutarate + CO2 (R13011, EC 1.13.11.93). Catalysed by 2-oxoadipate dioxygenase/decarboxylase: P1P91_14200.
  (R)-2-Hydroxyglutarate <=> 2-Oxoglutarate (R13036, EC 1.1.-.-). Catalysed by (R)-2-hydroxyglutarate dehydrogenase: P1P91_10335.
  Hydrogenobyrinate a,c diamide <=> Cob(II)yrinate a,c diamide. Hydrogenobyrinate a,c diamide + Cobalt ion + ATP + H2O <=> Cob(II)yrinate a,c diamide + Orthophosphate + ADP + H+ (R05227, EC 6.6.1.2). Catalysed by cobaltochelatase CobS: P1P91_13900; cobaltochelatase CobT: P1P91_13905.
  alpha-D-Glucose 6-phosphate <=> beta-D-Glucose 6-phosphate (R02739, EC 5.1.3.15, 5.3.1.9). Catalysed by glucose-6-phosphate 1-epimerase: P1P91_11185; glucose-6-phosphate isomerase: pgi.
  2-Phosphoglycolate <=> Glycolate. 2-Phosphoglycolate + H2O <=> Glycolate + Orthophosphate (R01334, EC 3.1.3.18). Catalysed by phosphoglycolate phosphatase: P1P91_07220, P1P91_10425.
  Glycolate + Oxygen <=> Glyoxylate + Hydrogen peroxide (R00475, EC 1.1.3.15). Catalysed by glycolate dehydrogenase FAD-linked subunit: glcD (P1P91_12415); glycolate dehydrogenase FAD-binding subunit: glcE (P1P91_12420); glycolate dehydrogenase iron-sulfur subunit: glcF (P1P91_12425).
  Hydroxypyruvate <=> D-Glycerate. D-Glycerate + NADP+ <=> Hydroxypyruvate + NADPH + H+ (R01392, EC 1.1.1.79, 1.1.1.81). Catalysed by glyoxylate/hydroxypyruvate reductase: P1P91_12275.
  1-Deoxy-D-xylulose 5-phosphate + Iminoglycine + Thiocarboxy-[sulfur-carrier protein] <=> 2-[(2R,5Z)-2-Carboxy-4-methylthiazol-5(2H)-ylidene]ethyl phosphate. 1-Deoxy-D-xylulose 5-phosphate + Iminoglycine + Thiocarboxy-[sulfur-carrier protein] <=> 2-[(2R,5Z)-2-Carboxy-4-methylthiazol-5(2H)-ylidene]ethyl phosphate + Sulfur-carrier protein + 2 H2O (R10247, EC 2.8.1.10). Catalysed by thiazole synthase: P1P91_01785.
  1,4-Dihydroxy-2-naphthoate + all-trans-Polyprenyl diphosphate <=> Demethylmenaquinol. all-trans-Polyprenyl diphosphate + 1,4-Dihydroxy-2-naphthoate <=> Demethylmenaquinol + Diphosphate + CO2 (R10757, EC 2.5.1.74). Catalysed by 1,4-dihydroxy-2-naphthoate polyprenyltransferase: P1P91_03810, P1P91_03825.
  Demethylmenaquinol <=> Menaquinol. Demethylmenaquinol + S-Adenosyl-L-methionine <=> Menaquinol + S-Adenosyl-L-homocysteine (R09736, EC 2.1.1.163). Catalysed by demethylmenaquinone methyltransferase / 2-methoxy-6-polyprenyl-1,4-benzoquinol methylase: ubiE.
  Phenylacetic acid <=> Phenylacetyl-CoA. ATP + Phenylacetic acid + CoA <=> AMP + Diphosphate + Phenylacetyl-CoA (R02539, EC 6.2.1.30). Catalysed by phenylacetate-CoA ligase: P1P91_12085.
  5-Carboxy-2-pentenoyl-CoA <=> (3S)-3-Hydroxyadipyl-CoA. 5-Carboxy-2-pentenoyl-CoA + H2O <=> (3S)-3-Hydroxyadipyl-CoA (R06942, EC 4.2.1.17). Catalysed by 3-hydroxyacyl-CoA dehydrogenase / enoyl-CoA hydratase / 3-hydroxybutyryl-CoA epimerase / enoyl-CoA isomerase: fadB.
  (3S)-3-Hydroxyadipyl-CoA <=> 3-Oxoadipyl-CoA. (3S)-3-Hydroxyadipyl-CoA + NAD+ <=> 3-Oxoadipyl-CoA + NADH + H+ (R06941, EC 1.1.1.35). Catalysed by 3-hydroxyacyl-CoA dehydrogenase / enoyl-CoA hydratase / 3-hydroxybutyryl-CoA epimerase / enoyl-CoA isomerase: fadB.
  3-Oxoadipyl-CoA <=> Succinyl-CoA. Succinyl-CoA + Acetyl-CoA <=> CoA + 3-Oxoadipyl-CoA (R00829, EC 2.3.1.16). Catalysed by acetyl-CoA acyltransferase: fadA.
  Coproporphyrin III <=> Fe-coproporphyrin III. Fe-coproporphyrin III + 2 H+ <=> Coproporphyrin III + Fe2+ (R11329, EC 4.99.1.9). Catalysed by protoporphyrin/coproporphyrin ferrochelatase: hemH.
  L-Leucine <=> 4-Methyl-2-oxopentanoate. L-Leucine + 2-Oxoglutarate <=> 4-Methyl-2-oxopentanoate + L-Glutamate (R01090, EC 2.6.1.42). Catalysed by branched-chain amino acid aminotransferase: P1P91_03720.
  D-Mannose 6-phosphate <=> D-Mannose 1-phosphate (R01818, EC 5.4.2.8). Catalysed by phosphomannomutase / phosphoglucomutase: P1P91_03455.
  Oxaloacetate <=> L-Aspartate. L-Aspartate + 2-Oxoglutarate <=> Oxaloacetate + L-Glutamate (R00355, EC 2.6.1.1). Catalysed by aspartate aminotransferase: P1P91_09385.
  Pyruvate <=> L-Alanine. L-Alanine + 2-Oxoglutarate <=> Pyruvate + L-Glutamate (R00258, EC 2.6.1.2). Catalysed by alanine-synthesizing transaminase: P1P91_11000.
  N-Acetyl-L-citrulline <=> L-Citrulline. N-Acetyl-L-citrulline + H2O <=> Acetate + L-Citrulline (R09107, EC 3.5.1.16). Catalysed by acetylornithine deacetylase: argE.
  Anthraniloyl-CoA <=> 2-Methylquinolin-4-ol. Anthraniloyl-CoA + 2 Malonyl-CoA <=> 2-Methylquinolin-4-ol + 3 CO2 + 3 CoA (R12049, EC 2.3.1.-). Catalysed by acyl carrier protein: acpP (P1P91_07255).
  Indoleglycerol phosphate <=> Indole. Indoleglycerol phosphate <=> Indole + D-Glyceraldehyde 3-phosphate (R02340, EC 4.2.1.20). Catalysed by tryptophan synthase alpha chain: trpA; tryptophan synthase beta chain: trpB.
  L-2-Amino-6-oxoheptanedioate <=> meso-2,6-Diaminoheptanedioate. meso-2,6-Diaminoheptanedioate + NADP+ + H2O <=> L-2-Amino-6-oxoheptanedioate + Ammonia + NADPH + H+ (R02755, EC 1.4.1.16). Catalysed by diaminopimelate dehydrogenase: P1P91_02530.
  Acetyl phosphate <=> Acetyl-CoA. Acetyl-CoA + Orthophosphate <=> CoA + Acetyl phosphate (R00230, EC 2.3.1.8). Catalysed by phosphate acetyltransferase: pta (P1P91_13930).
  Acetate <=> Acetyl-CoA. ATP + Acetate + CoA <=> AMP + Diphosphate + Acetyl-CoA (R00235, EC 6.2.1.1). Catalysed by acetyl-CoA synthetase: acs (P1P91_12555).
  5,10-Methylenetetrahydrofolate <=> 5-Methyltetrahydrofolate. 5-Methyltetrahydrofolate + NAD+ <=> 5,10-Methylenetetrahydrofolate + NADH + H+ (R07168, EC 1.5.1.54). Catalysed by methylenetetrahydrofolate reductase (NADH): metF (P1P91_14405).
  2-Dehydro-3-deoxy-6-phospho-D-gluconate <=> D-Glyceraldehyde 3-phosphate + Pyruvate (R05605, EC 4.1.2.14). Catalysed by 2-dehydro-3-deoxyphosphogluconate aldolase / (4S)-4-hydroxy-2-oxoglutarate aldolase: P1P91_09840.
  Thiamin monophosphate <=> Thiamine. Thiamin monophosphate + H2O <=> Thiamine + Orthophosphate (R02135, EC 3.1.3.100). Catalysed by ribosome biogenesis GTPase / thiamine phosphate phosphatase: rsgA (P1P91_06680).
  UDP-N-acetyl-alpha-D-glucosamine <=> UDP-2-acetamido-2,6-dideoxy-beta-L-arabino-hexos-4-ulose. UDP-N-acetyl-alpha-D-glucosamine <=> UDP-2-acetamido-2,6-dideoxy-beta-L-arabino-hexos-4-ulose + H2O (R09697, EC 4.2.1.115). Catalysed by UDP-N-acetylglucosamine 4,6-dehydratase: pseB (P1P91_15080).
  5-Hydroxyisourate <=> 5-Hydroxy-2-oxo-4-ureido-2,5-dihydro-1H-imidazole-5-carboxylate. 5-Hydroxyisourate + H2O <=> 5-Hydroxy-2-oxo-4-ureido-2,5-dihydro-1H-imidazole-5-carboxylate (R06601, EC 3.5.2.17). Catalysed by 5-hydroxyisourate hydrolase: uraH (P1P91_12395), uraH (P1P91_14235).
  (S)-Allantoin <=> Allantoate. (S)-Allantoin + H2O <=> Allantoate (R02425, EC 3.5.2.5). Catalysed by allantoinase: puuE (P1P91_12385).
  L-Threonine <=> 2-Oxobutanoate. L-Threonine <=> 2-Oxobutanoate + Ammonia (R00996, EC 4.3.1.19). Catalysed by threonine dehydratase: ilvA (P1P91_04640), ilvA (P1P91_14770).
  L-Serine <=> O-Acetyl-L-serine. L-Serine + Acetyl-CoA <=> O-Acetyl-L-serine + CoA (R00586, EC 2.3.1.30). Catalysed by serine O-acetyltransferase: cysE (P1P91_04140).
  Ammonia <=> L-Glutamine. ATP + L-Glutamate + Ammonia <=> ADP + Orthophosphate + L-Glutamine (R00253, EC 6.3.1.2). Catalysed by glutamine synthetase: glnA (P1P91_02485).
  Pseudaminic acid <=> CMP-pseudaminic acid. Pseudaminic acid + CTP <=> CMP-pseudaminic acid + Diphosphate (R09843, EC 2.7.7.81). Catalysed by pseudaminic acid cytidylyltransferase: pseF (P1P91_15100).
  (2R)-3-Sulfolactate <=> 3-Sulfopyruvate. (2R)-3-Sulfolactate + NAD+ <=> 3-Sulfopyruvate + NADH + H+ (R07136, EC 1.1.1.37). Catalysed by malate dehydrogenase: P1P91_06210.
  L-Tyrosine <=> 3-(4-Hydroxyphenyl)pyruvate. L-Tyrosine + 2-Oxoglutarate <=> 3-(4-Hydroxyphenyl)pyruvate + L-Glutamate (R00734, EC 2.6.1.1, 2.6.1.9). Catalysed by aspartate aminotransferase: P1P91_09385; histidinol-phosphate aminotransferase: hisC, P1P91_11980.
  Reduced FMN <=> FMN. Reduced FMN + NAD+ <=> FMN + NADH + H+ (R05705, EC 1.5.1.41). Catalysed by NAD(P)H-flavin reductase: P1P91_03635.
  2-Hydroxy-5-carboxymethylmuconate semialdehyde <=> 5-Carboxymethyl-2-hydroxymuconate. 2-Hydroxy-5-carboxymethylmuconate semialdehyde + NAD+ + H2O <=> 5-Carboxymethyl-2-hydroxymuconate + NADH + H+ (R04418, EC 1.2.1.60). Catalysed by 5-carboxymethyl-2-hydroxymuconic-semialdehyde dehydrogenase: hpaE (P1P91_14875).
  5-Carboxymethyl-2-hydroxymuconate <=> 5-Carboxy-2-oxohept-3-enedioate (R04379, EC 5.3.3.10). Catalysed by 5-carboxymethyl-2-hydroxymuconate isomerase: P1P91_14930.
  4'-Dephosphorylated 1-PEtN-KDO-lipid A <=> H. pylori KDO-lipid A. 4'-Dephosphorylated 1-PEtN-KDO-lipid A + H2O <=> H. pylori KDO-lipid A + (R)-3-(Tetradecanoyloxy)hexadecanoic acid (R12204, EC 3.1.1.-). Catalysed by lipid A 3-O-deacylase: P1P91_11370.
  L-Serine <=> Pyruvate. L-Serine <=> Pyruvate + Ammonia (R00220, EC 4.3.1.19). Catalysed by threonine dehydratase: ilvA.
  8-Amino-7-(carboxyamino)nonanoate <=> Dethiobiotin. 8-Amino-7-(carboxyamino)nonanoate + ATP <=> Dethiobiotin + ADP + Orthophosphate (R12934, EC 6.3.3.3). Catalysed by dethiobiotin synthetase: bioD.
  1D-myo-Inositol 3-phosphate <=> myo-Inositol. 1D-myo-Inositol 3-phosphate + H2O <=> myo-Inositol + Orthophosphate (R01187, EC 3.1.3.25). Catalysed by myo-inositol-1(or 4)-monophosphatase: P1P91_00875, P1P91_04150.
  (S)-Malate <=> Pyruvate + CO2. (S)-Malate + NADP+ <=> Pyruvate + CO2 + NADPH + H+ (R00216, EC 1.1.1.40). Catalysed by malate dehydrogenase (oxaloacetate-decarboxylating)(NADP+): P1P91_12750.
  UDP-alpha-D-galactose <=> UDP-glucose. UDP-glucose <=> UDP-alpha-D-galactose (R00291, EC 5.1.3.2). Catalysed by UDP-glucose 4-epimerase: galE (P1P91_00310).
  1-Acyl-sn-glycerol 3-phosphate <=> Phosphatidate. Phosphatidate + CoA <=> 1-Acyl-sn-glycerol 3-phosphate + Acyl-CoA (R02241, EC 2.3.1.51). Catalysed by 1-acyl-sn-glycerol-3-phosphate acyltransferase: P1P91_02060.
  (S)-1-Pyrroline-5-carboxylate <=> L-Proline. L-Proline + NAD+ <=> (S)-1-Pyrroline-5-carboxylate + NADH + H+ (R01248, EC 1.5.1.2). Catalysed by pyrroline-5-carboxylate reductase: proC.
  Prephenate <=> Phenylpyruvate. Prephenate <=> Phenylpyruvate + H2O + CO2 (R01373, EC 4.2.1.51). Catalysed by chorismate mutase / prephenate dehydratase: pheA.
  Phenylpyruvate <=> L-Phenylalanine. L-Phenylalanine + 2-Oxoglutarate <=> Phenylpyruvate + L-Glutamate (R00694, EC 2.6.1.1, 2.6.1.9). Catalysed by aspartate aminotransferase: P1P91_09385; histidinol-phosphate aminotransferase: hisC, P1P91_11980.
  Prephenate <=> 3-(4-Hydroxyphenyl)pyruvate. Prephenate + NAD+ <=> 3-(4-Hydroxyphenyl)pyruvate + CO2 + NADH + H+ (R01728, EC 1.3.1.12). Catalysed by cyclohexadieny/prephenate dehydrogenase / 3-phosphoshikimate 1-carboxyvinyltransferase: P1P91_08855.
  Succinate semialdehyde <=> Succinate. Succinate semialdehyde + NAD+ + H2O <=> Succinate + NADH + H+ (R00713, EC 1.2.1.16). Catalysed by succinate-semialdehyde dehydrogenase / glutarate-semialdehyde dehydrogenase: P1P91_09020, P1P91_13945, P1P91_14415, P1P91_14845.
  Succinate semialdehyde <=> Succinate. Succinate semialdehyde + NADP+ + H2O <=> Succinate + NADPH + H+ (R00714, EC 1.2.1.16, 1.2.1.79). Catalysed by succinate-semialdehyde dehydrogenase / glutarate-semialdehyde dehydrogenase: P1P91_09020, P1P91_13945, P1P91_14415, P1P91_14845.
  Siroheme <=> 12,18-Didecarboxysiroheme. Siroheme <=> 12,18-Didecarboxysiroheme + 2 CO2 (R12000, EC 4.1.1.111). Catalysed by siroheme decarboxylase: P1P91_11920, P1P91_11925, P1P91_11930, P1P91_11935.
  L-Arogenate <=> L-Phenylalanine. L-Arogenate <=> L-Phenylalanine + H2O + CO2 (R00691, EC 4.2.1.51). Catalysed by chorismate mutase / prephenate dehydratase: pheA.
  Nitrate <=> Nitrite. Nitrate + Hydroquinone <=> Nitrite + Quinone + H2O (R09497, EC 1.7.5.1). Catalysed by nitrate reductase / nitrite oxidoreductase, alpha subunit: P1P91_09160; nitrate reductase / nitrite oxidoreductase, beta subunit: narH; nitrate reductase gamma subunit: narI.
  D-Glucose 1-phosphate <=> D-Glucose 6-phosphate (R08639, EC 5.4.2.2). Catalysed by phosphomannomutase / phosphoglucomutase: P1P91_03455.
  Thiosulfate <=> Tetrathionate. 2 Thiosulfate + 2 Ferricytochrome c <=> Tetrathionate + 2 Ferrocytochrome c (R00029, EC 1.8.2.2). Catalysed by thiosulfate dehydrogenase: P1P91_06075, P1P91_06640.
  Hexadecanoic acid <=> Palmitoyl-CoA. ATP + Hexadecanoic acid + CoA <=> AMP + Palmitoyl-CoA + Diphosphate (R01280, EC 6.2.1.3). Catalysed by long-chain-fatty-acid---CoA ligase: P1P91_10125.
  Ubiquinone + NADH + H+ => Ubiquinol + NAD+. Ubiquinone + NADH + H+ + 4 H+ <=> Ubiquinol + NAD+ + 4 H+ (R11945, EC 7.1.1.2). Catalysed by NADH-quinone oxidoreductase subunit A: P1P91_03955, P1P91_10355; NADH-quinone oxidoreductase subunit B: P1P91_10360; NADH-quinone oxidoreductase subunit E: nuoE (P1P91_10370); NADH-quinone oxidoreductase subunit F: P1P91_10375; NADH-quinone oxidoreductase subunit G: nuoG (P1P91_10380); NADH-quinone oxidoreductase subunit H: P1P91_03965, nuoH (P1P91_10385); NADH-quinone oxidoreductase subunit I: nuoI (P1P91_10390); NADH-quinone oxidoreductase subunit J: P1P91_03970, nuoJ (P1P91_10395); NADH-quinone oxidoreductase subunit K: nuoK (P1P91_10400); NADH-quinone oxidoreductase subunit L: P1P91_03980, nuoL (P1P91_10405); NADH-quinone oxidoreductase subunit M: P1P91_03985, nuoM (P1P91_10410); NADH-quinone oxidoreductase subunit N: P1P91_03990, nuoN (P1P91_10415); NAD(P)H-quinone oxidoreductase subunit 4L: nuoK (P1P91_03975); NADH-quinone oxidoreductase subunit C/D: nuoC (P1P91_10365).
  D-Ribose 5-phosphate <=> 5-Phospho-alpha-D-ribose 1-diphosphate. ATP + D-Ribose 5-phosphate <=> AMP + 5-Phospho-alpha-D-ribose 1-diphosphate (R01049, EC 2.7.6.1). Catalysed by ribose-phosphate pyrophosphokinase: P1P91_10700.
  2-Oxoadipate <=> Glutaryl-CoA. 2-Oxoadipate + CoA + NAD+ <=> Glutaryl-CoA + CO2 + NADH + H+ (R01933, EC 1.2.1.-). Catalysed by dihydrolipoyl dehydrogenase: P1P91_05665, lpdA, P1P91_14470; 2-oxoglutarate dehydrogenase E2 component (dihydrolipoamide succinyltransferase): odhB.
  Malonyl-[acyl-carrier protein] + Hexadecanoyl-[acp] <=> 3-Oxostearoyl-[acp]. Hexadecanoyl-[acp] + Malonyl-[acyl-carrier protein] <=> 3-Oxostearoyl-[acp] + Acyl-carrier protein + CO2 (R07762, EC 2.3.1.179, 2.3.1.41). Catalysed by 3-oxoacyl-[acyl-carrier-protein] synthase I: fabB; 3-oxoacyl-[acyl-carrier-protein] synthase II: fabF.
  3-Oxostearoyl-[acp] <=> (3R)-3-Hydroxyoctadecanoyl-[acyl-carrier protein]. 3-Oxostearoyl-[acp] + NADPH + H+ <=> (3R)-3-Hydroxyoctadecanoyl-[acyl-carrier protein] + NADP+ (R07763, EC 1.1.1.100). Catalysed by 3-oxoacyl-[acyl-carrier protein] reductase: P1P91_04905, fabG.
  (3R)-3-Hydroxyoctadecanoyl-[acyl-carrier protein] <=> (2E)-Octadecenoyl-[acp]. (3R)-3-Hydroxyoctadecanoyl-[acyl-carrier protein] <=> (2E)-Octadecenoyl-[acp] + H2O (R07764, EC 2.3.1.-, 4.2.1.-). Catalysed by 3-hydroxyacyl-[acyl-carrier-protein] dehydratase: fabZ.
  Octanoic acid <=> [Lipoyl-carrier protein E2]-N6-octanoyl-L-lysine. ATP + Octanoic acid + Lipoyl-carrier protein E2 <=> [Lipoyl-carrier protein E2]-N6-octanoyl-L-lysine + AMP + Diphosphate (R12429, EC 6.3.1.20). Catalysed by lipoate---protein ligase: P1P91_12720.
  Retinol <=> Retinal. Retinol + NAD+ <=> Retinal + NADH + H+ (R02124, EC 1.1.1.1). Catalysed by S-(hydroxymethyl)glutathione dehydrogenase / alcohol dehydrogenase: P1P91_04330.
  CoA <=> Acyl-carrier protein. CoA + Apo-[acyl-carrier protein] <=> Adenosine 3',5'-bisphosphate + Acyl-carrier protein (R01625, EC 2.7.8.7). Catalysed by holo-[acyl-carrier protein] synthase: acpS (P1P91_07465).
  Pantetheine 4'-phosphate <=> Dephospho-CoA. Dephospho-CoA + H2O <=> Pantetheine 4'-phosphate + AMP (R03036, EC 3.6.1.9). Catalysed by nucleoside triphosphate diphosphatase: mazG (P1P91_07485).
  Acetoacetyl-CoA <=> Acetoacetate. Succinyl-CoA + Acetoacetate <=> Succinate + Acetoacetyl-CoA (R00410, EC 2.8.3.5). Catalysed by 3-oxoacid CoA-transferase subunit A: P1P91_02915; 3-oxoacid CoA-transferase subunit B: P1P91_02905.
  Acetoacetyl-CoA <=> Acetoacetate. ATP + Acetoacetate + CoA <=> AMP + Diphosphate + Acetoacetyl-CoA (R01357, EC 6.2.1.16). Catalysed by acetoacetyl-CoA synthetase: P1P91_09235.
  (S)-3-Hydroxybutanoyl-CoA <=> (R)-3-Hydroxybutanoyl-CoA (R03276, EC 5.1.2.3). Catalysed by 3-hydroxyacyl-CoA dehydrogenase / enoyl-CoA hydratase / 3-hydroxybutyryl-CoA epimerase / enoyl-CoA isomerase: fadB.
  Crotonoyl-CoA <=> Butanoyl-CoA. Butanoyl-CoA + NAD+ <=> Crotonoyl-CoA + NADH + H+ (R01171, EC 1.3.1.44). Catalysed by enoyl-[acyl-carrier protein] reductase / trans-2-enoyl-CoA reductase (NAD+): P1P91_04940.
  Propanoyl-CoA <=> Propanoyl phosphate. Propanoyl-CoA + Orthophosphate <=> Propanoyl phosphate + CoA (R00921, EC 2.3.1.8). Catalysed by phosphate acetyltransferase: pta.
  Propanoyl-CoA <=> 2-Methylacetoacetyl-CoA. Propanoyl-CoA + Acetyl-CoA <=> CoA + 2-Methylacetoacetyl-CoA (R00927, EC 2.3.1.16). Catalysed by acetyl-CoA acyltransferase: fadA.
  Fumarate <=> L-Aspartate. L-Aspartate <=> Fumarate + Ammonia (R00490, EC 4.3.1.1). Catalysed by aspartate ammonia-lyase: P1P91_05120.
  L-Glutamate <=> L-Glutamine. L-Glutamine + H2O <=> L-Glutamate + Ammonia (R00256, EC 6.3.5.5). Catalysed by carbamoyl-phosphate synthase large subunit: carB; carbamoyl-phosphate synthase small subunit: carA.
  2-Oxoglutaramate <=> 2-Oxoglutarate. 2-Oxoglutaramate + H2O <=> 2-Oxoglutarate + Ammonia (R00269, EC 3.5.1.3). Catalysed by omega-amidase: P1P91_08005.
  L-Glutamate <=> D-Glutamate (R00260, EC 5.1.1.3). Catalysed by glutamate racemase: murI (P1P91_11055).
  L-Glutamate <=> (S)-1-Pyrroline-5-carboxylate. (S)-1-Pyrroline-5-carboxylate + NAD+ + 2 H2O <=> L-Glutamate + NADH + H+ (R00707, EC 1.2.1.88). Catalysed by RHH-type transcriptional regulator, proline utilization regulon repressor / proline dehydrogenase / delta 1-pyrroline-5-carboxylate dehydrogenase: putA.
  2-Oxoglutarate <=> L-Glutamate. L-Glutamate + NAD+ + H2O <=> 2-Oxoglutarate + Ammonia + NADH + H+ (R00243, EC 1.4.1.2). Catalysed by glutamate dehydrogenase: P1P91_11045.
  Glyoxylate <=> 2-Hydroxy-3-oxopropanoate. 2 Glyoxylate <=> 2-Hydroxy-3-oxopropanoate + CO2 (R00013, EC 4.1.1.47). Catalysed by tartronate-semialdehyde synthase: gcl (P1P91_14265).
  Glyoxylate <=> Glycolate. Glycolate + NADP+ <=> Glyoxylate + NADPH + H+ (R00465, EC 1.1.1.79). Catalysed by glyoxylate/hydroxypyruvate reductase: P1P91_12275.
  (4R)-4-Hydroxy-2-oxoglutarate <=> L-erythro-4-Hydroxyglutamate. L-erythro-4-Hydroxyglutamate + 2-Oxoglutarate <=> (4R)-4-Hydroxy-2-oxoglutarate + L-Glutamate (R05052, EC 2.6.1.1). Catalysed by aspartate aminotransferase: P1P91_09385.
  L-erythro-4-Hydroxyglutamate <=> L-1-Pyrroline-3-hydroxy-5-carboxylate. L-1-Pyrroline-3-hydroxy-5-carboxylate + NAD+ + 2 H2O <=> L-erythro-4-Hydroxyglutamate + NADH + H+ (R04444, EC 1.2.1.88). Catalysed by RHH-type transcriptional regulator, proline utilization regulon repressor / proline dehydrogenase / delta 1-pyrroline-5-carboxylate dehydrogenase: putA.
  L-erythro-4-Hydroxyglutamate <=> L-1-Pyrroline-3-hydroxy-5-carboxylate. L-1-Pyrroline-3-hydroxy-5-carboxylate + NADP+ + 2 H2O <=> L-erythro-4-Hydroxyglutamate + NADPH + H+ (R04445, EC 1.2.1.88). Catalysed by RHH-type transcriptional regulator, proline utilization regulon repressor / proline dehydrogenase / delta 1-pyrroline-5-carboxylate dehydrogenase: putA.
  L-erythro-4-Hydroxyglutamate <=> L-4-Hydroxyglutamate semialdehyde. L-erythro-4-Hydroxyglutamate + NADH + H+ <=> L-4-Hydroxyglutamate semialdehyde + NAD+ + H2O (R05051, EC 1.2.1.88). Catalysed by RHH-type transcriptional regulator, proline utilization regulon repressor / proline dehydrogenase / delta 1-pyrroline-5-carboxylate dehydrogenase: putA.
  Glyoxylate <=> Glycolate. Glycolate + Acceptor <=> Glyoxylate + Reduced acceptor (R00476, EC 1.1.99.14). Catalysed by glycolate dehydrogenase FAD-linked subunit: glcD; glycolate dehydrogenase FAD-binding subunit: glcE; glycolate dehydrogenase iron-sulfur subunit: glcF.
  Pyridoxine <=> Pyridoxine phosphate. ATP + Pyridoxine <=> ADP + Pyridoxine phosphate (R01909, EC 2.7.1.35). Catalysed by pyridoxine kinase: pdxK (P1P91_03500).
  Hydroxypyruvate <=> 2-Hydroxy-3-oxopropanoate (R01394, EC 5.3.1.22). Catalysed by hydroxypyruvate isomerase: hyi (P1P91_14260).
  Glycine <=> L-2-Amino-3-oxobutanoic acid. Acetyl-CoA + Glycine <=> CoA + L-2-Amino-3-oxobutanoic acid (R00371, EC 2.3.1.29). Catalysed by glycine C-acetyltransferase: P1P91_03150.
  Glycine <=> L-Threonine. L-Threonine <=> Glycine + Acetaldehyde (R00751, EC 4.1.2.48). Catalysed by threonine aldolase: ltaE (P1P91_11485).
  L-Threonine <=> L-2-Amino-3-oxobutanoic acid. L-Threonine + NAD+ <=> L-2-Amino-3-oxobutanoic acid + NADH + H+ (R01465, EC 1.1.1.103). Catalysed by threonine 3-dehydrogenase: tdh (P1P91_03155).
  Ammonia <=> Hydroxylamine. Ammonia + NAD+ + H2O <=> Hydroxylamine + NADH + H+ (R00143, EC 1.7.99.1). Catalysed by nitrite reductase (NO-forming) / hydroxylamine reductase: P1P91_11940.
  L-Aspartate <=> D-Aspartate (R00491, EC 5.1.1.13). Catalysed by aspartate racemase: P1P91_13815.
  Pyruvate <=> (S)-Lactate. (S)-Lactate + 2 Ferricytochrome c <=> Pyruvate + 2 Ferrocytochrome c + 2 H+ (R00196, EC 1.1.2.3). Catalysed by L-lactate dehydrogenase (cytochrome): lldD (P1P91_12405).
  Acetate <=> Acetyl-CoA. ATP + Acetate + CoA <=> ADP + Acetyl-CoA + Orthophosphate (R00229, EC 6.2.1.13). Catalysed by acetate---CoA ligase (ADP-forming): P1P91_07565.
  Acetate <=> Acetyl adenylate. ATP + Acetate <=> Diphosphate + Acetyl adenylate (R00316, EC 6.2.1.1). Catalysed by acetyl-CoA synthetase: acs.
  Acetyl adenylate <=> Acetyl-CoA. Acetyl adenylate + CoA <=> AMP + Acetyl-CoA (R00236, EC 6.2.1.1). Catalysed by acetyl-CoA synthetase: acs.
  Acetaldehyde <=> Acetate. Acetaldehyde + NADP+ + H2O <=> Acetate + NADPH + H+ (R00711, EC 1.2.1.-). Catalysed by aldehyde dehydrogenase: P1P91_12350.
  Acetaldehyde <=> Phosphonoacetaldehyde. Phosphonoacetaldehyde + H2O <=> Acetaldehyde + Orthophosphate (R00747, EC 3.11.1.1). Catalysed by phosphonoacetaldehyde hydrolase: P1P91_00870.
  Methylphosphonate <=> alpha-D-Ribose 1-methylphosphonate 5-triphosphate. ATP + Methylphosphonate <=> alpha-D-Ribose 1-methylphosphonate 5-triphosphate + Adenine (R10185, EC 2.7.8.37). Catalysed by alpha-D-ribose 1-methylphosphonate 5-triphosphate synthase subunit PhnL: phnL (P1P91_00970); alpha-D-ribose 1-methylphosphonate 5-triphosphate synthase subunit PhnI: P1P91_00955; alpha-D-ribose 1-methylphosphonate 5-triphosphate synthase subunit PhnH: phnH (P1P91_00950); alpha-D-ribose 1-methylphosphonate 5-triphosphate synthase subunit PhnG: phnG (P1P91_00945).
  alpha-D-Ribose 1-methylphosphonate 5-triphosphate <=> alpha-D-Ribose 1-methylphosphonate 5-phosphate. alpha-D-Ribose 1-methylphosphonate 5-triphosphate + H2O <=> alpha-D-Ribose 1-methylphosphonate 5-phosphate + Diphosphate (R10186, EC 3.6.1.63). Catalysed by alpha-D-ribose 1-methylphosphonate 5-triphosphate diphosphatase: P1P91_00975.
